MetaCyc:S-adenosyl-L-methionine salvage II in an organism or community that the file does not name
Subsystem of Model Exported from COBRA Toolbox (emilpaulitz/PCM), a genome-scale metabolic model of an organism or community that the file does not name. It holds 3 reactions and 1 gene.

- H2O, water + Adenosylhomocysteine + 0.448643 prot_standard => Adenosine + Homocysteine in the chloroplast. S-adenosyl-L-homocysteine hydrolase (EC 3.13.2.1), no gene assigned. Evidence and GPR from Uniprot or BRENDA
- 5-Methyltetrahydropteroyltri-L-glutamate + Homocysteine + 35.1426 prot_G01270 => L-Methionine + Tetrahydropteroyltri-L-glutamate in the chloroplast. 5-Methyltetrahydropteroyltri-L-glutamate:L-homocysteine S-methyltransferase (EC 2.1.1.14), encoded by ATCol_0_5G27810.
- H2O, water + Adenosine 5-triphosphate + L-Methionine + 0.448643 prot_standard => Orthophosphate + Diphosphate, Pyrophosphate + S-Adenosylmethionine in the chloroplast. ATP:L-methionine S-adenosyltransferase (EC 2.5.1.6), no gene assigned. Evidence and GPR from Uniprot or BRENDA